pyruvate fermentation to acetate IV in Blautia hansenii DSM 20583
Subsystem of Generated by homology with MetaCyc database (JunGeng/Microbiota-D3), a genome-scale metabolic model of Blautia hansenii DSM 20583. It holds 3 reactions and 3 genes.

reaction | equation | compartment | EC | gene rule | PMID
ACETATEKIN-RXN: acetate kinase | acetate + ATP <-> acetyl phosphate + ADP | system | 2.7.2.1 | CGC63_RS08320 [WP_003021213.1] | -
PHOSACETYLTRANS-RXN: phosphate acetyltransferase;phosphotransacetylase | acetyl-CoA + phosphate <-> acetyl phosphate + coenzyme A | system | 2.3.1.8 | CGC63_RS02340 [WP_040351028.1] | -
PYRUVFORMLY-RXN: pyruvate formate-lyase;pyruvate formate lyase | acetyl-CoA + formate <-> coenzyme A + pyruvate | system | 2.3.1.54 | WP_004223014.1 | -